Murein Biosynthesis in Haemophilus sputorum CCUG 13788
Subsystem of EMBL GEMs Haemophilus sputorum CCUG 13788, a genome-scale metabolic model of Haemophilus sputorum CCUG 13788. It holds 12 reactions and 8 genes.
The model file names no subsystems; reactions are grouped by the subsystem or pathway that their identifiers have in BiGG, VMH, KEGG or MetaCyc, so a group may be only a fragment of its pathway.

1. Murein D,D-carboxypeptidase (murein5p3p) (periplasm), EC 3.4.16.4
   H2O + Two linked disacharide pentapeptide and tripeptide murein units (uncrosslinked, middle of chain) -> D-Alanine + Two linked disacharide tetrapeptide and tripeptide murein units (uncrosslinked, middle of chain)  (periplasm)
   Genes: WP_007523487.1 or WP_010129297.1

2. Murein polymerizing transglycosylase
   2 Undecaprenyl-diphospho-N-acetylmuramoyl-(N-acetylglucosamine)-L-ala-D-glu-meso-2,6-diaminopimeloyl-D-ala-D-ala [cytosol] -> 2 H+ [cytosol] + 2 Undecaprenyl diphosphate [cytosol] + Two linked disacharide pentapeptide murein units (uncrosslinked, middle of chain) [periplasm]
   Genes: WP_007524552.1 or WP_010128124.1 or WP_010129901.1 or (WP_007524552.1 and WP_010128088.1) or (WP_010128088.1 and WP_010128124.1)

3. Murein crosslinking transpeptidase 1A:(A2pm->D-ala) (periplasm)
   Two linked disacharide pentapeptide murein units (uncrosslinked, middle of chain) -> D-Alanine + Two disacharide linked murein units, pentapeptide crosslinked tetrapeptide (A2pm->D-ala) (middle of chain)  (periplasm)
   Genes: WP_007524552.1 or WP_007526319.1 or WP_010128124.1 or WP_010676262.1

4. Murein D,D-carboxypeptidase (murein5px4p) (periplasm), EC 3.4.16.4
   H2O + Two disacharide linked murein units, pentapeptide crosslinked tetrapeptide (A2pm->D-ala) (middle of chain) -> D-Alanine + Two disacharide linked murein units, tetrapeptide corsslinked tetrapeptide (A2pm->D-ala) (middle of chain)  (periplasm)
   Genes: WP_007523487.1 or WP_010129297.1

5. Murein L,D-carboxypeptidase (murein5px4p) (periplasm), EC 3.4.17.13
   H2O + Two disacharide linked murein units, pentapeptide crosslinked tetrapeptide (A2pm->D-ala) (middle of chain) -> D-Alanyl-D-alanine + Two disacharide linked murein units, tripeptide crosslinked tetrapeptide (A2pm->D-ala) (middle of chain)  (periplasm)

6. Murein crosslinking transpeptidase 1B:(A2pm->A2pm) (periplasm)
   Two linked disacharide pentapeptide murein units (uncrosslinked, middle of chain) -> D-Alanyl-D-alanine + Two disacharide linked murein units, pentapeptide corsslinked tripeptide (A2pm->A2pm) (middle of chain)  (periplasm)
   Genes: WP_007524552.1 or WP_010128124.1

7. Murein L,D-carboxypeptidase (murein5px3p) (periplasm), EC 3.4.17.13
   H2O + Two disacharide linked murein units, pentapeptide corsslinked tripeptide (A2pm->A2pm) (middle of chain) -> D-Alanyl-D-alanine + Two disacharide linked murein units, tripeptide crosslinked tripeptide (A2pm->A2pm) (middle of chain)  (periplasm)

8. Murein D,D-carboxypeptidase (murein5p5p) (periplasm), EC 3.4.16.4
   H2O + Two linked disacharide pentapeptide murein units (uncrosslinked, middle of chain) -> D-Alanine + Two linked disacharide pentapeptide and tetrapeptide murein units (uncrosslinked, middle of chain)  (periplasm)
   Genes: WP_007523487.1 or WP_010129297.1

9. Murein D,D-carboxypeptidase (murein5p4p) (periplasm), EC 3.4.16.4
   H2O + Two linked disacharide pentapeptide and tetrapeptide murein units (uncrosslinked, middle of chain) -> D-Alanine + Two linked disacharide tetrapeptide murein units (uncrosslinked, middle of chain)  (periplasm)
   Genes: WP_007523487.1 or WP_010129297.1

10. Murein polymerizing transglycosylase 2 (three linked units)
   Undecaprenyl-diphospho-N-acetylmuramoyl-(N-acetylglucosamine)-L-ala-D-glu-meso-2,6-diaminopimeloyl-D-ala-D-ala [cytosol] + Two linked disacharide pentapeptide murein units (uncrosslinked, middle of chain) [periplasm] -> H+ [cytosol] + Undecaprenyl diphosphate [cytosol] + Three linked disacharide pentapeptide murein units (uncrosslinked, middle of chain) [periplasm]
   Genes: WP_007524552.1 or WP_010128124.1 or WP_010129901.1 or (WP_007524552.1 and WP_010128088.1) or (WP_010128088.1 and WP_010128124.1)

11. Murein crosslinking transpeptidase 1A:(A2pm->D-ala) (periplasm)
   Three linked disacharide pentapeptide murein units (uncrosslinked, middle of chain) -> 2 D-Alanine + Three disacharide linked murein units (pentapeptide crosslinked tetrapeptide (A2pm->D-ala) tetrapeptide corsslinked tetrapeptide (A2pm->D-ala)) (middle of chain)  (periplasm)
   Genes: WP_007524552.1 or WP_007526319.1 or WP_010128124.1 or WP_010676262.1

12. Murein D,D-carboxypeptidase (murein5px4px4p) (periplasm), EC 3.4.16.4
   H2O + Three disacharide linked murein units (pentapeptide crosslinked tetrapeptide (A2pm->D-ala) tetrapeptide corsslinked tetrapeptide (A2pm->D-ala)) (middle of chain) -> D-Alanine + Three disacharide linked murein units (tetrapeptide crosslinked tetrapeptide (A2pm->D-ala) & tetrapeptide corsslinked tetrapeptide (A2pm->D-ala)) (middle of chain)  (periplasm)
   Genes: WP_007523487.1 or WP_010129297.1

Genes: WP_007524552.1, WP_007526319.1, WP_010128124.1, WP_010676262.1, WP_007523487.1, WP_010129297.1, WP_010129901.1, WP_010128088.1